Model Exported from COBRA Toolbox (hongzhonglu/yeast_GEM_multi_omics_analysis): Phenylalanine metabolism
Organism: Saccharomyces cerevisiae S288C
5 reactions and 8 genes.

reaction | equation | compartment | EC | gene rule | PMID
r_0170: aldehyde dehydrogenase (2-phenylethanol, NAD) | H+ + NADH + phenylacetaldehyde -> 2-phenylethanol + NAD | cytoplasm | - | ADH4 or ADH3 | -
r_0854: phenylpyruvate decarboxylase | H+ + keto-phenylpyruvate -> CO2 + phenylacetaldehyde | cytoplasm | - | ARO10 | -
r_0169: aldehyde dehydrogenase (2-phenylethanol, NAD) | H+ + NADH + phenylacetaldehyde -> 2-phenylethanol + NAD | cytoplasm | - | ADH5 or SFA1 or ADH1 | -
r_0171: aldehyde dehydrogenase (2-phenylethanol, NADP) | H+ + NADPH + phenylacetaldehyde -> 2-phenylethanol + NADP(+) | cytoplasm | - | ADH7 or ADH6 | -
r_4568: R06790 | H+ + phenylacetic acid -> 4-hydroxyphenyl acetate | cytoplasm | - | - | -

Genes: ADH5, SFA1, ADH1, ADH4, ADH3, ADH7, ADH6, ARO10